EMBL GEMs Lactobacillus brevis ATCC 367: Tyrosine metabolism
Organism: Lactobacillus brevis ATCC 367
3 reactions and 1 gene.
The model file names no subsystems; reactions are grouped by the subsystem or pathway that their identifiers have in BiGG, VMH, KEGG or MetaCyc, so a group may be only a fragment of its pathway.

1. 5 carboxy 2 oxohept 3 enedioate decarboxylation
   H+ + 5-Carboxy-2-oxohept-3-enedioate -> CO2 + 2-Hydroxyhepta-2-4-dienedioate  (cytosol)

2. 2-hydroxyhepta-2,4-diene-1,7-dioate isomerase
   2-Hydroxyhepta-2-4-dienedioate <-> 2-Oxohept-3-ene-1,7-dioate  (cytosol)

3. 2-oxo-hept-3-ene-1,7-dioate hydratase, EC 4.2.1.-
   H2O + 2-Oxohept-3-ene-1,7-dioate -> 2,4-Dihydroxyhept-2-enedioate  (cytosol)
   Genes: WP_011668806.1